One subsystem of KBase model GCF_900116045.1, a genome-scale metabolic model of Desulfovibrio piger: 9 reactions and 7 genes.
The model file names no subsystems; reactions are grouped by the subsystem or pathway that their identifiers have in BiGG, VMH, KEGG or MetaCyc, so a group may be only a fragment of its pathway.

1. (S)-2-Aceto-2-hydroxybutanoate:NADP+ oxidoreductase (isomerizing), EC 1.1.1.86, 5.4.99.3
   2-Aceto-2-hydroxybutanoate ⇌ (R)-3-Hydroxy-3-methyl-2-oxopentanoate  (cytosol)
   Genes: DESPIGER_RS06015
   KEGG R05069

2. (R)-2,3-Dihydroxy-3-methylpentanoate:NADP+ oxidoreductase (isomerizing), EC 1.1.1.86
   NADP + 2,3-Dihydroxy-3-methylvalerate ⇌ NADPH + H+ + (R)-3-Hydroxy-3-methyl-2-oxopentanoate  (cytosol)
   Genes: DESPIGER_RS06015
   KEGG R05068

3. L-Valine:pyruvate aminotransferase, EC 2.6.1.66
   Pyruvate + L-Valine ⇌ L-Alanine + 3-Methyl-2-oxobutanoate  (cytosol)
   Genes: DESPIGER_RS03575
   KEGG R01215

4. acetyl-CoA:3-methyl-2-oxobutanoate C-acetyltransferase (thioester-hydrolysing, carboxymethyl-forming), EC 2.3.3.13, 4.1.3.12
   H2O + Acetyl-CoA + 3-Methyl-2-oxobutanoate → CoA + H+ + 2-Isopropylmalate  (cytosol)
   Genes: DESPIGER_RS07520
   KEGG R01213

5. 2-Isopropylmalate hydro-lyase, EC 4.2.1.33
   2-Isopropylmalate ⇌ H2O + 2-Isopropylmaleate  (cytosol)
   Genes: DESPIGER_RS07510 or DESPIGER_RS07515 or (DESPIGER_RS07515 and DESPIGER_RS07510)
   KEGG R03968

6. 3-Isopropylmalate hydro-lyase, EC 4.2.1.33
   3-Isopropylmalate ⇌ H2O + 2-Isopropylmaleate  (cytosol)
   Genes: DESPIGER_RS07510 or DESPIGER_RS07515 or (DESPIGER_RS07515 and DESPIGER_RS07510)
   KEGG R04001

7. 3-Isopropylmalate:NAD+ oxidoreductase, EC 1.1.1.85
   NAD + 3-Isopropylmalate ⇌ NADH + H+ + 2-isopropyl-3-oxosuccinate  (cytosol)
   Genes: DESPIGER_RS07505
   KEGG R04426

8. (R)-2,3-Dihydroxy-3-methylpentanoate hydro-lyase, EC 4.2.1.9
   2,3-Dihydroxy-3-methylvalerate → H2O + 3MOP  (cytosol)
   Genes: DESPIGER_RS08055
   KEGG R05070

9. (R)-2,3-Dihydroxy-3-methylbutanoate:NADP+ oxidoreductase (isomerizing), EC 1.1.1.86
   NADP + 2,3-Dihydroxy-isovalerate ⇌ NADPH + H+ + 2-Oxo-3-hydroxyisovalerate  (cytosol)
   Genes: DESPIGER_RS06015
   KEGG R04440

Subsystem: Valine, leucine and isoleucine biosynthesis